One subsystem of ModelinRefCondition_3mop_c (bgoli/cbmpy-dev), a genome-scale metabolic model of an organism or community that the file does not name: 40 reactions.
The model file names no subsystems; reactions are grouped by the subsystem or pathway that their identifiers have in BiGG, VMH, KEGG or MetaCyc, so a group may be only a fragment of its pathway.

1. nicotinate-nucleotide adenylyltransferase reversible, EC 2.7.7.1, 2.7.7.18
   ATP + H+ + Nicotinate D-ribonucleotide <-> Diphosphate + Deamino-NAD+  (cytosol)

2. 5'-nucleotidase (AMP), EC 3.1.3.5
   H2O + AMP -> Phosphate + Adenosine  (cytosol)

3. purine-nucleoside phosphorylase (Adenosine), EC 2.4.2.1
   Phosphate + Adenosine <-> Adenine + alpha-D-Ribose 1-phosphate  (cytosol)

4. adenine phosphoribosyltransferase, EC 2.4.2.7, 2.4.2.8
   Adenine + 5-Phospho-alpha-D-ribose 1-diphosphate -> Diphosphate + AMP  (cytosol)

5. ribonucleoside-diphosphate reductase (UDP), EC 1.17.4.1
   UDP + Reduced thioredoxin -> H2O + dUDP + Oxidized thioredoxin  (cytosol)

6. nucleoside-diphosphate kinase (ATP_dUDP), EC 2.7.4.6
   ATP + dUDP <-> ADP + dUTP  (cytosol)

7. uridylate kinase (dUMP), EC 2.7.4.13, 2.7.4.4, 2.7.4.9
   ATP + dUMP <-> ADP + dUDP  (cytosol)

8. thymidylate synthase, EC 2.1.1.45
   5,10-Methylenetetrahydrofolate + dUMP -> 7,8-Dihydrofolate + dTMP  (cytosol)

9. dTMP kinase, EC 2.7.4.12, 2.7.4.13, 2.7.4.9
   ATP + dTMP <-> ADP + dTDP  (cytosol)

10. nucleoside-diphosphate kinase (ATP_dTDP), EC 2.7.4.6
   ATP + dTDP <-> ADP + dTTP  (cytosol)

11. nucleoside-diphosphate kinase (ATP_UDP), EC 2.7.4.6
   ATP + UDP <-> ADP + UTP  (cytosol)

12. Nucleoside triphosphate pyrophosphorylase (utp), EC 3.6.1.8, 3.6.1.9
   H2O + UTP -> H+ + Diphosphate + UMP  (cytosol)

13. UMP kinase, EC 2.7.4.14, 2.7.4.22, 2.7.4.4
   ATP + UMP <-> ADP + UDP  (cytosol)

14. nucleoside-diphosphate kinase (ATP_GDP), EC 2.7.4.6
   ATP + GDP <-> ADP + GTP  (cytosol)

15. pyruvate kinase(3), EC 2.7.1.40
   H+ + GDP + Phosphoenolpyruvate -> GTP + Pyruvate  (cytosol)

16. pyruvate kinase(2), EC 2.7.1.40
   H+ + Phosphoenolpyruvate + UDP -> Pyruvate + UTP  (cytosol)

17. guanylate cyclase, EC 4.6.1.1, 4.6.1.2
   GTP -> Diphosphate + 3',5'-Cyclic GMP  (cytosol)

18. ADPribose diphosphatase, EC 3.6.1.13
   H2O + ADPribose -> 2 H+ + AMP + alpha-D-Ribose 5-phosphate  (cytosol)

19. thymidine kinase (ATP_thymidine), EC 2.7.1.145, 2.7.1.21
   ATP + Thymidine -> ADP + H+ + dTMP  (cytosol)

20. Nucleoside triphosphate pyrophosphorylase (itp), EC 3.6.1.-, 3.6.1.8, 3.6.1.9
   ITP + H2O -> IMP + Diphosphate + H+  (cytosol)

21. ribonucleoside-diphosphate reductase (GDP), EC 1.17.4.1
   GDP + Reduced thioredoxin -> H2O + dGDP + Oxidized thioredoxin  (cytosol)

22. nucleoside-diphosphate kinase (ATP_dGDP), EC 2.7.4.6
   ATP + dGDP <-> ADP + dGTP  (cytosol)

23. Nucleoside triphosphate tripolyhydrolase, EC 3.1.5.1
   H2O + dGTP -> Inorganic triphosphate + Deoxyguanosine  (cytosol)

24. ribonucleoside-diphosphate reductase (ADP), EC 1.17.4.1
   ADP + Reduced thioredoxin -> H2O + dADP + Oxidized thioredoxin  (cytosol)

25. nucleoside-diphosphate kinase (ATP_dADP), EC 2.7.4.6
   ATP + dADP <-> ADP + dATP  (cytosol)

26. cytidylate kinase (CMP), EC 2.7.4.14, 2.7.4.25
   ATP + CMP <-> ADP + CDP  (cytosol)

27. nucleoside-diphosphate kinase (ATP_CDP), EC 2.7.4.6
   ATP + CDP <-> ADP + CTP  (cytosol)

28. Nucleoside triphosphate pyrophosphorylase (ctp), EC 3.6.1.65, 3.6.1.8, 3.6.1.9
   H2O + CTP -> H+ + Diphosphate + CMP  (cytosol)

29. pyruvate kinase(4), EC 2.7.1.40
   H+ + CDP + Phosphoenolpyruvate -> Pyruvate + CTP  (cytosol)

30. ribonucleoside-diphosphate reductase (CDP), EC 1.17.4.1
   CDP + Reduced thioredoxin -> H2O + dCDP + Oxidized thioredoxin  (cytosol)

31. nucleoside-diphosphate kinase (ATP_dCDP), EC 2.7.4.6
   ATP + dCDP <-> ADP + dCTP  (cytosol)

32. dCTP deaminase, EC 3.5.4.13
   H+ + H2O + dCTP -> Ammonium + dUTP  (cytosol)

33. 5'-nucleotidase (CMP), EC 3.1.3.5, 3.1.3.91
   H2O + CMP -> Phosphate + Cytidine  (cytosol)

34. adenylate kinase, EC 2.7.4.3
   ATP + AMP <-> 2 ADP  (cytosol)

35. Nucleoside triphosphate pyrophosphorylase (gtp), EC 3.6.1.-, 3.6.1.8, 3.6.1.9
   H2O + GTP -> H+ + Diphosphate + GMP  (cytosol)

36. guanylate kinase (GMP_ATP), EC 2.7.4.8
   ATP + GMP <-> ADP + GDP  (cytosol)

37. adenylate cyclase, EC 4.6.1.1
   ATP -> Diphosphate + 3',5'-Cyclic AMP, Adenosine 3[-,5[-cyclic monophosphate, Cyclic adenylic acid  (cytosol)

38. AMP nucleosidase, EC 3.2.2.4
   H2O + AMP -> alpha-D-Ribose 5-phosphate + Adenine  (cytosol)

39. Cytosine deaminase, EC 3.5.4.1
   H+ + H2O + Cytosine -> Ammonium + Uracil  (cytosol)

40. uracil phosphoribosyltransferase, EC 2.4.2.9
   5-Phospho-alpha-D-ribose 1-diphosphate + Uracil -> Diphosphate + UMP  (cytosol)

Subsystem: Nucleotide Salvage Pathway